bin20.fa_assembly.RAST.mdl (vicru93/Community-scale-metabolic-modelling-in-AD): Transport, Mitochondrial
Organism: an organism or community that the file does not name
3 reactions.
The model file names no subsystems; reactions are grouped by the subsystem or pathway that their identifiers have in BiGG, VMH, KEGG or MetaCyc, so a group may be only a fragment of its pathway.

1. CO2 transporter via diffusion (rxn05467_c0)
   CO2 [extracellular space] ⇌ CO2 [cytosol]

2. THRt2 (rxn05300_c0)
   H+ [extracellular space] + L-Threonine [extracellular space] → H+ [cytosol] + L-Threonine [cytosol]

3. SERt2 (rxn05307_c0), EC 2.A.42.-.-
   L-Serine [extracellular space] + H+ [extracellular space] → L-Serine [cytosol] + H+ [cytosol]